A KEGG organism pathway
Organism: Streptococcus suis SS12 (serotype 1/2) (Prokaryotes > Bacteria > Bacilli > Streptococcus)
Projected from a reference pathway through KEGG orthologs, so not all of it need apply to this organism.

Reactions:
L-Leucine <=> 4-Methyl-2-oxopentanoate. L-Leucine + 2-Oxoglutarate <=> 4-Methyl-2-oxopentanoate + L-Glutamate (R01090, EC 2.6.1.42). Catalysed by branched-chain amino acid aminotransferase: SSU12_0717.
Enzyme N6-(dihydrolipoyl)lysine => Enzyme N6-(lipoyl)lysine. Enzyme N6-(dihydrolipoyl)lysine + NAD+ <=> Enzyme N6-(lipoyl)lysine + NADH + H+ (R07618, EC 1.8.1.4). Catalysed by dihydrolipoyl dehydrogenase: SSU12_1775.
Acetyl-CoA <=> Acetoacetyl-CoA. 2 Acetyl-CoA <=> CoA + Acetoacetyl-CoA (R00238, EC 2.3.1.9). Catalysed by acetyl-CoA C-acetyltransferase: SSU12_1588.
Acetyl-CoA + Acetoacetyl-CoA => (S)-3-Hydroxy-3-methylglutaryl-CoA. (S)-3-Hydroxy-3-methylglutaryl-CoA + CoA <=> Acetyl-CoA + H2O + Acetoacetyl-CoA (R01978, EC 2.3.3.10). Catalysed by hydroxymethylglutaryl-CoA synthase: SSU12_1589.
L-Valine <=> 3-Methyl-2-oxobutanoic acid. L-Valine + 2-Oxoglutarate <=> 3-Methyl-2-oxobutanoic acid + L-Glutamate (R01214, EC 2.6.1.42). Catalysed by branched-chain amino acid aminotransferase: SSU12_0717.
L-Isoleucine <=> (S)-3-Methyl-2-oxopentanoic acid. L-Isoleucine + 2-Oxoglutarate <=> (S)-3-Methyl-2-oxopentanoic acid + L-Glutamate (R02199, EC 2.6.1.42). Catalysed by branched-chain amino acid aminotransferase: SSU12_0717.

Name of this pathway: Valine, leucine and isoleucine degradation - Streptococcus suis SS12 (serotype 1/2)
KEGG pathway suo00280
Class: Metabolism > Amino acid metabolism
